Phosphatidate phosphatase LPIN1 (gene LPIN1, UniProt Q14693, HMDBP11805, locus 2p25.1); also called Lipin-1 (part 55 of 86)

Organism: Homo sapiens

Pathways
De Novo Triacylglycerol Biosynthesis TG(22:0/a-17:0/a-17:0) (SMP36406); De Novo Triacylglycerol Biosynthesis TG(22:0/a-17:0/a-21:0) (SMP36407); De Novo Triacylglycerol Biosynthesis TG(22:0/a-17:0/a-25:0) (SMP36408); De Novo Triacylglycerol Biosynthesis TG(22:0/a-17:0/i-12:0) (SMP36409); De Novo Triacylglycerol Biosynthesis TG(22:0/a-17:0/i-13:0) (SMP36410); De Novo Triacylglycerol Biosynthesis TG(22:0/a-17:0/i-14:0) (SMP36411); De Novo Triacylglycerol Biosynthesis TG(22:0/a-17:0/i-15:0) (SMP36412); De Novo Triacylglycerol Biosynthesis TG(22:0/a-17:0/i-16:0) (SMP36413); De Novo Triacylglycerol Biosynthesis TG(22:0/a-17:0/i-17:0) (SMP36414); De Novo Triacylglycerol Biosynthesis TG(22:0/a-17:0/i-18:0) (SMP36415); De Novo Triacylglycerol Biosynthesis TG(22:0/a-17:0/i-19:0) (SMP36416); De Novo Triacylglycerol Biosynthesis TG(22:0/a-17:0/i-20:0) (SMP36417); De Novo Triacylglycerol Biosynthesis TG(22:0/a-17:0/i-21:0) (SMP36418); De Novo Triacylglycerol Biosynthesis TG(22:0/a-17:0/i-22:0) (SMP36419); De Novo Triacylglycerol Biosynthesis TG(22:0/a-17:0/i-24:0) (SMP36420); De Novo Triacylglycerol Biosynthesis TG(22:0/a-21:0/10:0) (SMP36421); De Novo Triacylglycerol Biosynthesis TG(22:0/a-21:0/12:0) (SMP36422); De Novo Triacylglycerol Biosynthesis TG(22:0/a-21:0/13:0) (SMP36423); De Novo Triacylglycerol Biosynthesis TG(22:0/a-21:0/14:0) (SMP36424); De Novo Triacylglycerol Biosynthesis TG(22:0/a-21:0/15:0) (SMP36425); De Novo Triacylglycerol Biosynthesis TG(22:0/a-21:0/16:0) (SMP36426); De Novo Triacylglycerol Biosynthesis TG(22:0/a-21:0/17:0) (SMP36427); De Novo Triacylglycerol Biosynthesis TG(22:0/a-21:0/18:0) (SMP36428); De Novo Triacylglycerol Biosynthesis TG(22:0/a-21:0/19:0) (SMP36429); De Novo Triacylglycerol Biosynthesis TG(22:0/a-21:0/20:0) (SMP36430); De Novo Triacylglycerol Biosynthesis TG(22:0/a-21:0/21:0) (SMP36431); De Novo Triacylglycerol Biosynthesis TG(22:0/a-21:0/8:0) (SMP36432); De Novo Triacylglycerol Biosynthesis TG(22:0/a-21:0/a-13:0) (SMP36433); De Novo Triacylglycerol Biosynthesis TG(22:0/a-21:0/a-15:0) (SMP36434); De Novo Triacylglycerol Biosynthesis TG(22:0/a-21:0/a-17:0) (SMP36435); De Novo Triacylglycerol Biosynthesis TG(22:0/a-21:0/a-21:0) (SMP36436); De Novo Triacylglycerol Biosynthesis TG(22:0/a-21:0/a-25:0) (SMP36437); De Novo Triacylglycerol Biosynthesis TG(22:0/a-21:0/i-12:0) (SMP36438); De Novo Triacylglycerol Biosynthesis TG(22:0/a-21:0/i-13:0) (SMP36439); De Novo Triacylglycerol Biosynthesis TG(22:0/a-21:0/i-14:0) (SMP36440); De Novo Triacylglycerol Biosynthesis TG(22:0/a-21:0/i-15:0) (SMP36441); De Novo Triacylglycerol Biosynthesis TG(22:0/a-21:0/i-16:0) (SMP36442); De Novo Triacylglycerol Biosynthesis TG(22:0/a-21:0/i-17:0) (SMP36443); De Novo Triacylglycerol Biosynthesis TG(22:0/a-21:0/i-18:0) (SMP36444); De Novo Triacylglycerol Biosynthesis TG(22:0/a-21:0/i-19:0) (SMP36445); De Novo Triacylglycerol Biosynthesis TG(22:0/a-21:0/i-20:0) (SMP36446); De Novo Triacylglycerol Biosynthesis TG(22:0/a-21:0/i-21:0) (SMP36447); De Novo Triacylglycerol Biosynthesis TG(22:0/a-21:0/i-22:0) (SMP36448); De Novo Triacylglycerol Biosynthesis TG(22:0/a-21:0/i-24:0) (SMP36449); De Novo Triacylglycerol Biosynthesis TG(22:0/a-25:0/10:0) (SMP36450); De Novo Triacylglycerol Biosynthesis TG(22:0/a-25:0/12:0) (SMP36451); De Novo Triacylglycerol Biosynthesis TG(22:0/a-25:0/13:0) (SMP36452); De Novo Triacylglycerol Biosynthesis TG(22:0/a-25:0/14:0) (SMP36453); De Novo Triacylglycerol Biosynthesis TG(22:0/a-25:0/15:0) (SMP36454); De Novo Triacylglycerol Biosynthesis TG(22:0/a-25:0/16:0) (SMP36455); De Novo Triacylglycerol Biosynthesis TG(22:0/a-25:0/17:0) (SMP36456); De Novo Triacylglycerol Biosynthesis TG(22:0/a-25:0/18:0) (SMP36457); De Novo Triacylglycerol Biosynthesis TG(22:0/a-25:0/19:0) (SMP36458); De Novo Triacylglycerol Biosynthesis TG(22:0/a-25:0/20:0) (SMP36459); De Novo Triacylglycerol Biosynthesis TG(22:0/a-25:0/21:0) (SMP36460); De Novo Triacylglycerol Biosynthesis TG(22:0/a-25:0/8:0) (SMP36461); De Novo Triacylglycerol Biosynthesis TG(22:0/a-25:0/a-13:0) (SMP36462); De Novo Triacylglycerol Biosynthesis TG(22:0/a-25:0/a-15:0) (SMP36463); De Novo Triacylglycerol Biosynthesis TG(22:0/a-25:0/a-17:0) (SMP36464); De Novo Triacylglycerol Biosynthesis TG(22:0/a-25:0/a-21:0) (SMP36465); De Novo Triacylglycerol Biosynthesis TG(22:0/a-25:0/a-25:0) (SMP36466); De Novo Triacylglycerol Biosynthesis TG(22:0/a-25:0/i-12:0) (SMP36467); De Novo Triacylglycerol Biosynthesis TG(22:0/a-25:0/i-13:0) (SMP36468); De Novo Triacylglycerol Biosynthesis TG(22:0/a-25:0/i-14:0) (SMP36469); De Novo Triacylglycerol Biosynthesis TG(22:0/a-25:0/i-15:0) (SMP36470); De Novo Triacylglycerol Biosynthesis TG(22:0/a-25:0/i-16:0) (SMP36471); De Novo Triacylglycerol Biosynthesis TG(22:0/a-25:0/i-17:0) (SMP36472); De Novo Triacylglycerol Biosynthesis TG(22:0/a-25:0/i-18:0) (SMP36473); De Novo Triacylglycerol Biosynthesis TG(22:0/a-25:0/i-19:0) (SMP36474); De Novo Triacylglycerol Biosynthesis TG(22:0/a-25:0/i-20:0) (SMP36475); De Novo Triacylglycerol Biosynthesis TG(22:0/a-25:0/i-21:0) (SMP36476); De Novo Triacylglycerol Biosynthesis TG(22:0/a-25:0/i-22:0) (SMP36477); De Novo Triacylglycerol Biosynthesis TG(22:0/a-25:0/i-24:0) (SMP36478); De Novo Triacylglycerol Biosynthesis TG(22:0/i-12:0/10:0) (SMP36479); De Novo Triacylglycerol Biosynthesis TG(22:0/i-12:0/12:0) (SMP36480); De Novo Triacylglycerol Biosynthesis TG(22:0/i-12:0/13:0) (SMP36481); De Novo Triacylglycerol Biosynthesis TG(22:0/i-12:0/14:0) (SMP36482); De Novo Triacylglycerol Biosynthesis TG(22:0/i-12:0/15:0) (SMP36483); De Novo Triacylglycerol Biosynthesis TG(22:0/i-12:0/16:0) (SMP36484); De Novo Triacylglycerol Biosynthesis TG(22:0/i-12:0/17:0) (SMP36485); De Novo Triacylglycerol Biosynthesis TG(22:0/i-12:0/18:0) (SMP36486); De Novo Triacylglycerol Biosynthesis TG(22:0/i-12:0/19:0) (SMP36487); De Novo Triacylglycerol Biosynthesis TG(22:0/i-12:0/20:0) (SMP36488); De Novo Triacylglycerol Biosynthesis TG(22:0/i-12:0/21:0) (SMP36489); De Novo Triacylglycerol Biosynthesis TG(22:0/i-12:0/8:0) (SMP36490); De Novo Triacylglycerol Biosynthesis TG(22:0/i-12:0/a-13:0) (SMP36491); De Novo Triacylglycerol Biosynthesis TG(22:0/i-12:0/a-15:0) (SMP36492); De Novo Triacylglycerol Biosynthesis TG(22:0/i-12:0/a-17:0) (SMP36493); De Novo Triacylglycerol Biosynthesis TG(22:0/i-12:0/a-21:0) (SMP36494); De Novo Triacylglycerol Biosynthesis TG(22:0/i-12:0/a-25:0) (SMP36495); De Novo Triacylglycerol Biosynthesis TG(22:0/i-12:0/i-12:0) (SMP36496); De Novo Triacylglycerol Biosynthesis TG(22:0/i-12:0/i-13:0) (SMP36497); De Novo Triacylglycerol Biosynthesis TG(22:0/i-12:0/i-14:0) (SMP36498); De Novo Triacylglycerol Biosynthesis TG(22:0/i-12:0/i-15:0) (SMP36499); De Novo Triacylglycerol Biosynthesis TG(22:0/i-12:0/i-16:0) (SMP36500); De Novo Triacylglycerol Biosynthesis TG(22:0/i-12:0/i-17:0) (SMP36501); De Novo Triacylglycerol Biosynthesis TG(22:0/i-12:0/i-18:0) (SMP36502); De Novo Triacylglycerol Biosynthesis TG(22:0/i-12:0/i-19:0) (SMP36503); De Novo Triacylglycerol Biosynthesis TG(22:0/i-12:0/i-20:0) (SMP36504); De Novo Triacylglycerol Biosynthesis TG(22:0/i-12:0/i-21:0) (SMP36505); De Novo Triacylglycerol Biosynthesis TG(22:0/i-12:0/i-22:0) (SMP36506); De Novo Triacylglycerol Biosynthesis TG(22:0/i-12:0/i-24:0) (SMP36507); De Novo Triacylglycerol Biosynthesis TG(22:0/i-13:0/10:0) (SMP36508); De Novo Triacylglycerol Biosynthesis TG(22:0/i-13:0/12:0) (SMP36509); De Novo Triacylglycerol Biosynthesis TG(22:0/i-13:0/13:0) (SMP36510); De Novo Triacylglycerol Biosynthesis TG(22:0/i-13:0/14:0) (SMP36511); De Novo Triacylglycerol Biosynthesis TG(22:0/i-13:0/15:0) (SMP36512); De Novo Triacylglycerol Biosynthesis TG(22:0/i-13:0/16:0) (SMP36513); De Novo Triacylglycerol Biosynthesis TG(22:0/i-13:0/17:0) (SMP36514); De Novo Triacylglycerol Biosynthesis TG(22:0/i-13:0/18:0) (SMP36515); De Novo Triacylglycerol Biosynthesis TG(22:0/i-13:0/19:0) (SMP36516); De Novo Triacylglycerol Biosynthesis TG(22:0/i-13:0/20:0) (SMP36517); De Novo Triacylglycerol Biosynthesis TG(22:0/i-13:0/21:0) (SMP36518); De Novo Triacylglycerol Biosynthesis TG(22:0/i-13:0/8:0) (SMP36519); De Novo Triacylglycerol Biosynthesis TG(22:0/i-13:0/a-13:0) (SMP36520); De Novo Triacylglycerol Biosynthesis TG(22:0/i-13:0/a-15:0) (SMP36521); De Novo Triacylglycerol Biosynthesis TG(22:0/i-13:0/a-17:0) (SMP36522); De Novo Triacylglycerol Biosynthesis TG(22:0/i-13:0/a-21:0) (SMP36523); De Novo Triacylglycerol Biosynthesis TG(22:0/i-13:0/a-25:0) (SMP36524); De Novo Triacylglycerol Biosynthesis TG(22:0/i-13:0/i-12:0) (SMP36525); De Novo Triacylglycerol Biosynthesis TG(22:0/i-13:0/i-13:0) (SMP36526); De Novo Triacylglycerol Biosynthesis TG(22:0/i-13:0/i-14:0) (SMP36527); De Novo Triacylglycerol Biosynthesis TG(22:0/i-13:0/i-15:0) (SMP36528); De Novo Triacylglycerol Biosynthesis TG(22:0/i-13:0/i-16:0) (SMP36529); De Novo Triacylglycerol Biosynthesis TG(22:0/i-13:0/i-17:0) (SMP36530); De Novo Triacylglycerol Biosynthesis TG(22:0/i-13:0/i-18:0) (SMP36531); De Novo Triacylglycerol Biosynthesis TG(22:0/i-13:0/i-19:0) (SMP36532); De Novo Triacylglycerol Biosynthesis TG(22:0/i-13:0/i-20:0) (SMP36533); De Novo Triacylglycerol Biosynthesis TG(22:0/i-13:0/i-21:0) (SMP36534); De Novo Triacylglycerol Biosynthesis TG(22:0/i-13:0/i-22:0) (SMP36535); De Novo Triacylglycerol Biosynthesis TG(22:0/i-13:0/i-24:0) (SMP36536); De Novo Triacylglycerol Biosynthesis TG(22:0/i-14:0/10:0) (SMP36537); De Novo Triacylglycerol Biosynthesis TG(22:0/i-14:0/12:0) (SMP36538); De Novo Triacylglycerol Biosynthesis TG(22:0/i-14:0/13:0) (SMP36539); De Novo Triacylglycerol Biosynthesis TG(22:0/i-14:0/14:0) (SMP36540); De Novo Triacylglycerol Biosynthesis TG(22:0/i-14:0/15:0) (SMP36541); De Novo Triacylglycerol Biosynthesis TG(22:0/i-14:0/16:0) (SMP36542); De Novo Triacylglycerol Biosynthesis TG(22:0/i-14:0/17:0) (SMP36543); De Novo Triacylglycerol Biosynthesis TG(22:0/i-14:0/18:0) (SMP36544); De Novo Triacylglycerol Biosynthesis TG(22:0/i-14:0/19:0) (SMP36545); De Novo Triacylglycerol Biosynthesis TG(22:0/i-14:0/20:0) (SMP36546); De Novo Triacylglycerol Biosynthesis TG(22:0/i-14:0/21:0) (SMP36547); De Novo Triacylglycerol Biosynthesis TG(22:0/i-14:0/8:0) (SMP36548); De Novo Triacylglycerol Biosynthesis TG(22:0/i-14:0/a-13:0) (SMP36549); De Novo Triacylglycerol Biosynthesis TG(22:0/i-14:0/a-15:0) (SMP36550); De Novo Triacylglycerol Biosynthesis TG(22:0/i-14:0/a-17:0) (SMP36551); De Novo Triacylglycerol Biosynthesis TG(22:0/i-14:0/a-21:0) (SMP36552); De Novo Triacylglycerol Biosynthesis TG(22:0/i-14:0/a-25:0) (SMP36553); De Novo Triacylglycerol Biosynthesis TG(22:0/i-14:0/i-12:0) (SMP36554); De Novo Triacylglycerol Biosynthesis TG(22:0/i-14:0/i-13:0) (SMP36555); De Novo Triacylglycerol Biosynthesis TG(22:0/i-14:0/i-14:0) (SMP36556); De Novo Triacylglycerol Biosynthesis TG(22:0/i-14:0/i-15:0) (SMP36557); De Novo Triacylglycerol Biosynthesis TG(22:0/i-14:0/i-16:0) (SMP36558); De Novo Triacylglycerol Biosynthesis TG(22:0/i-14:0/i-17:0) (SMP36559); De Novo Triacylglycerol Biosynthesis TG(22:0/i-14:0/i-18:0) (SMP36560); De Novo Triacylglycerol Biosynthesis TG(22:0/i-14:0/i-19:0) (SMP36561); De Novo Triacylglycerol Biosynthesis TG(22:0/i-14:0/i-20:0) (SMP36562); De Novo Triacylglycerol Biosynthesis TG(22:0/i-14:0/i-21:0) (SMP36563); De Novo Triacylglycerol Biosynthesis TG(22:0/i-14:0/i-22:0) (SMP36564); De Novo Triacylglycerol Biosynthesis TG(22:0/i-14:0/i-24:0) (SMP36565); De Novo Triacylglycerol Biosynthesis TG(22:0/i-15:0/10:0) (SMP36566); De Novo Triacylglycerol Biosynthesis TG(22:0/i-15:0/12:0) (SMP36567); De Novo Triacylglycerol Biosynthesis TG(22:0/i-15:0/13:0) (SMP36568); De Novo Triacylglycerol Biosynthesis TG(22:0/i-15:0/14:0) (SMP36569); De Novo Triacylglycerol Biosynthesis TG(22:0/i-15:0/15:0) (SMP36570); De Novo Triacylglycerol Biosynthesis TG(22:0/i-15:0/16:0) (SMP36571); De Novo Triacylglycerol Biosynthesis TG(22:0/i-15:0/17:0) (SMP36572); De Novo Triacylglycerol Biosynthesis TG(22:0/i-15:0/18:0) (SMP36573); De Novo Triacylglycerol Biosynthesis TG(22:0/i-15:0/19:0) (SMP36574); De Novo Triacylglycerol Biosynthesis TG(22:0/i-15:0/20:0) (SMP36575); De Novo Triacylglycerol Biosynthesis TG(22:0/i-15:0/21:0) (SMP36576); De Novo Triacylglycerol Biosynthesis TG(22:0/i-15:0/8:0) (SMP36577); De Novo Triacylglycerol Biosynthesis TG(22:0/i-15:0/a-13:0) (SMP36578); De Novo Triacylglycerol Biosynthesis TG(22:0/i-15:0/a-15:0) (SMP36579); De Novo Triacylglycerol Biosynthesis TG(22:0/i-15:0/a-17:0) (SMP36580); De Novo Triacylglycerol Biosynthesis TG(22:0/i-15:0/a-21:0) (SMP36581); De Novo Triacylglycerol Biosynthesis TG(22:0/i-15:0/a-25:0) (SMP36582); De Novo Triacylglycerol Biosynthesis TG(22:0/i-15:0/i-12:0) (SMP36583); De Novo Triacylglycerol Biosynthesis TG(22:0/i-15:0/i-13:0) (SMP36584); De Novo Triacylglycerol Biosynthesis TG(22:0/i-15:0/i-14:0) (SMP36585); De Novo Triacylglycerol Biosynthesis TG(22:0/i-15:0/i-15:0) (SMP36586); De Novo Triacylglycerol Biosynthesis TG(22:0/i-15:0/i-16:0) (SMP36587); De Novo Triacylglycerol Biosynthesis TG(22:0/i-15:0/i-17:0) (SMP36588); De Novo Triacylglycerol Biosynthesis TG(22:0/i-15:0/i-18:0) (SMP36589); De Novo Triacylglycerol Biosynthesis TG(22:0/i-15:0/i-19:0) (SMP36590); De Novo Triacylglycerol Biosynthesis TG(22:0/i-15:0/i-20:0) (SMP36591); De Novo Triacylglycerol Biosynthesis TG(22:0/i-15:0/i-21:0) (SMP36592); De Novo Triacylglycerol Biosynthesis TG(22:0/i-15:0/i-22:0) (SMP36593); De Novo Triacylglycerol Biosynthesis TG(22:0/i-15:0/i-24:0) (SMP36594); De Novo Triacylglycerol Biosynthesis TG(22:0/i-16:0/10:0) (SMP36595); De Novo Triacylglycerol Biosynthesis TG(22:0/i-16:0/12:0) (SMP36596); De Novo Triacylglycerol Biosynthesis TG(22:0/i-16:0/13:0) (SMP36597); De Novo Triacylglycerol Biosynthesis TG(22:0/i-16:0/14:0) (SMP36598); De Novo Triacylglycerol Biosynthesis TG(22:0/i-16:0/15:0) (SMP36599); De Novo Triacylglycerol Biosynthesis TG(22:0/i-16:0/16:0) (SMP36600); De Novo Triacylglycerol Biosynthesis TG(22:0/i-16:0/17:0) (SMP36601); De Novo Triacylglycerol Biosynthesis TG(22:0/i-16:0/18:0) (SMP36602); De Novo Triacylglycerol Biosynthesis TG(22:0/i-16:0/19:0) (SMP36603); De Novo Triacylglycerol Biosynthesis TG(22:0/i-16:0/20:0) (SMP36604); De Novo Triacylglycerol Biosynthesis TG(22:0/i-16:0/21:0) (SMP36605); De Novo Triacylglycerol Biosynthesis TG(22:0/i-16:0/8:0) (SMP36606); De Novo Triacylglycerol Biosynthesis TG(22:0/i-16:0/a-13:0) (SMP36607); De Novo Triacylglycerol Biosynthesis TG(22:0/i-16:0/a-15:0) (SMP36608); De Novo Triacylglycerol Biosynthesis TG(22:0/i-16:0/a-17:0) (SMP36609); De Novo Triacylglycerol Biosynthesis TG(22:0/i-16:0/a-21:0) (SMP36610); De Novo Triacylglycerol Biosynthesis TG(22:0/i-16:0/a-25:0) (SMP36611); De Novo Triacylglycerol Biosynthesis TG(22:0/i-16:0/i-12:0) (SMP36612); De Novo Triacylglycerol Biosynthesis TG(22:0/i-16:0/i-13:0) (SMP36613); De Novo Triacylglycerol Biosynthesis TG(22:0/i-16:0/i-14:0) (SMP36614); De Novo Triacylglycerol Biosynthesis TG(22:0/i-16:0/i-15:0) (SMP36615); De Novo Triacylglycerol Biosynthesis TG(22:0/i-16:0/i-16:0) (SMP36616); De Novo Triacylglycerol Biosynthesis TG(22:0/i-16:0/i-17:0) (SMP36617); De Novo Triacylglycerol Biosynthesis TG(22:0/i-16:0/i-18:0) (SMP36618); De Novo Triacylglycerol Biosynthesis TG(22:0/i-16:0/i-19:0) (SMP36619); De Novo Triacylglycerol Biosynthesis TG(22:0/i-16:0/i-20:0) (SMP36620); De Novo Triacylglycerol Biosynthesis TG(22:0/i-16:0/i-21:0) (SMP36621); De Novo Triacylglycerol Biosynthesis TG(22:0/i-16:0/i-22:0) (SMP36622); De Novo Triacylglycerol Biosynthesis TG(22:0/i-16:0/i-24:0) (SMP36623); De Novo Triacylglycerol Biosynthesis TG(22:0/i-17:0/10:0) (SMP36624); De Novo Triacylglycerol Biosynthesis TG(22:0/i-17:0/12:0) (SMP36625); De Novo Triacylglycerol Biosynthesis TG(22:0/i-17:0/13:0) (SMP36626); De Novo Triacylglycerol Biosynthesis TG(22:0/i-17:0/14:0) (SMP36627); De Novo Triacylglycerol Biosynthesis TG(22:0/i-17:0/15:0) (SMP36628); De Novo Triacylglycerol Biosynthesis TG(22:0/i-17:0/16:0) (SMP36629); De Novo Triacylglycerol Biosynthesis TG(22:0/i-17:0/17:0) (SMP36630); De Novo Triacylglycerol Biosynthesis TG(22:0/i-17:0/18:0) (SMP36631); De Novo Triacylglycerol Biosynthesis TG(22:0/i-17:0/19:0) (SMP36632); De Novo Triacylglycerol Biosynthesis TG(22:0/i-17:0/20:0) (SMP36633); De Novo Triacylglycerol Biosynthesis TG(22:0/i-17:0/21:0) (SMP36634); De Novo Triacylglycerol Biosynthesis TG(22:0/i-17:0/8:0) (SMP36635); De Novo Triacylglycerol Biosynthesis TG(22:0/i-17:0/a-13:0) (SMP36636); De Novo Triacylglycerol Biosynthesis TG(22:0/i-17:0/a-15:0) (SMP36637); De Novo Triacylglycerol Biosynthesis TG(22:0/i-17:0/a-17:0) (SMP36638); De Novo Triacylglycerol Biosynthesis TG(22:0/i-17:0/a-21:0) (SMP36639); De Novo Triacylglycerol Biosynthesis TG(22:0/i-17:0/a-25:0) (SMP36640); De Novo Triacylglycerol Biosynthesis TG(22:0/i-17:0/i-12:0) (SMP36641); De Novo Triacylglycerol Biosynthesis TG(22:0/i-17:0/i-13:0) (SMP36642); De Novo Triacylglycerol Biosynthesis TG(22:0/i-17:0/i-14:0) (SMP36643); De Novo Triacylglycerol Biosynthesis TG(22:0/i-17:0/i-15:0) (SMP36644); De Novo Triacylglycerol Biosynthesis TG(22:0/i-17:0/i-16:0) (SMP36645); De Novo Triacylglycerol Biosynthesis TG(22:0/i-17:0/i-17:0) (SMP36646); De Novo Triacylglycerol Biosynthesis TG(22:0/i-17:0/i-18:0) (SMP36647); De Novo Triacylglycerol Biosynthesis TG(22:0/i-17:0/i-19:0) (SMP36648); De Novo Triacylglycerol Biosynthesis TG(22:0/i-17:0/i-20:0) (SMP36649); De Novo Triacylglycerol Biosynthesis TG(22:0/i-17:0/i-21:0) (SMP36650); De Novo Triacylglycerol Biosynthesis TG(22:0/i-17:0/i-22:0) (SMP36651); De Novo Triacylglycerol Biosynthesis TG(22:0/i-17:0/i-24:0) (SMP36652); De Novo Triacylglycerol Biosynthesis TG(22:0/i-18:0/10:0) (SMP36653); De Novo Triacylglycerol Biosynthesis TG(22:0/i-18:0/12:0) (SMP36654); De Novo Triacylglycerol Biosynthesis TG(22:0/i-18:0/13:0) (SMP36655); De Novo Triacylglycerol Biosynthesis TG(22:0/i-18:0/14:0) (SMP36656); De Novo Triacylglycerol Biosynthesis TG(22:0/i-18:0/15:0) (SMP36657); De Novo Triacylglycerol Biosynthesis TG(22:0/i-18:0/16:0) (SMP36658); De Novo Triacylglycerol Biosynthesis TG(22:0/i-18:0/17:0) (SMP36659); De Novo Triacylglycerol Biosynthesis TG(22:0/i-18:0/18:0) (SMP36660); De Novo Triacylglycerol Biosynthesis TG(22:0/i-18:0/19:0) (SMP36661); De Novo Triacylglycerol Biosynthesis TG(22:0/i-18:0/20:0) (SMP36662); De Novo Triacylglycerol Biosynthesis TG(22:0/i-18:0/21:0) (SMP36663); De Novo Triacylglycerol Biosynthesis TG(22:0/i-18:0/8:0) (SMP36664); De Novo Triacylglycerol Biosynthesis TG(22:0/i-18:0/a-13:0) (SMP36665); De Novo Triacylglycerol Biosynthesis TG(22:0/i-18:0/a-15:0) (SMP36666); De Novo Triacylglycerol Biosynthesis TG(22:0/i-18:0/a-17:0) (SMP36667); De Novo Triacylglycerol Biosynthesis TG(22:0/i-18:0/a-21:0) (SMP36668); De Novo Triacylglycerol Biosynthesis TG(22:0/i-18:0/a-25:0) (SMP36669); De Novo Triacylglycerol Biosynthesis TG(22:0/i-18:0/i-12:0) (SMP36670); De Novo Triacylglycerol Biosynthesis TG(22:0/i-18:0/i-13:0) (SMP36671); De Novo Triacylglycerol Biosynthesis TG(22:0/i-18:0/i-14:0) (SMP36672); De Novo Triacylglycerol Biosynthesis TG(22:0/i-18:0/i-15:0) (SMP36673); De Novo Triacylglycerol Biosynthesis TG(22:0/i-18:0/i-16:0) (SMP36674); De Novo Triacylglycerol Biosynthesis TG(22:0/i-18:0/i-17:0) (SMP36675); De Novo Triacylglycerol Biosynthesis TG(22:0/i-18:0/i-18:0) (SMP36676); De Novo Triacylglycerol Biosynthesis TG(22:0/i-18:0/i-19:0) (SMP36677); De Novo Triacylglycerol Biosynthesis TG(22:0/i-18:0/i-20:0) (SMP36678); De Novo Triacylglycerol Biosynthesis TG(22:0/i-18:0/i-21:0) (SMP36679); De Novo Triacylglycerol Biosynthesis TG(22:0/i-18:0/i-22:0) (SMP36680); De Novo Triacylglycerol Biosynthesis TG(22:0/i-18:0/i-24:0) (SMP36681); De Novo Triacylglycerol Biosynthesis TG(22:0/i-19:0/10:0) (SMP36682); De Novo Triacylglycerol Biosynthesis TG(22:0/i-19:0/12:0) (SMP36683); De Novo Triacylglycerol Biosynthesis TG(22:0/i-19:0/13:0) (SMP36684); De Novo Triacylglycerol Biosynthesis TG(22:0/i-19:0/14:0) (SMP36685); De Novo Triacylglycerol Biosynthesis TG(22:0/i-19:0/15:0) (SMP36686); De Novo Triacylglycerol Biosynthesis TG(22:0/i-19:0/16:0) (SMP36687); De Novo Triacylglycerol Biosynthesis TG(22:0/i-19:0/17:0) (SMP36688); De Novo Triacylglycerol Biosynthesis TG(22:0/i-19:0/18:0) (SMP36689); De Novo Triacylglycerol Biosynthesis TG(22:0/i-19:0/19:0) (SMP36690); De Novo Triacylglycerol Biosynthesis TG(22:0/i-19:0/20:0) (SMP36691); De Novo Triacylglycerol Biosynthesis TG(22:0/i-19:0/21:0) (SMP36692); De Novo Triacylglycerol Biosynthesis TG(22:0/i-19:0/8:0) (SMP36693); De Novo Triacylglycerol Biosynthesis TG(22:0/i-19:0/a-13:0) (SMP36694); De Novo Triacylglycerol Biosynthesis TG(22:0/i-19:0/a-15:0) (SMP36695); De Novo Triacylglycerol Biosynthesis TG(22:0/i-19:0/a-17:0) (SMP36696); De Novo Triacylglycerol Biosynthesis TG(22:0/i-19:0/a-21:0) (SMP36697); De Novo Triacylglycerol Biosynthesis TG(22:0/i-19:0/a-25:0) (SMP36698); De Novo Triacylglycerol Biosynthesis TG(22:0/i-19:0/i-12:0) (SMP36699); De Novo Triacylglycerol Biosynthesis TG(22:0/i-19:0/i-13:0) (SMP36700); De Novo Triacylglycerol Biosynthesis TG(22:0/i-19:0/i-14:0) (SMP36701); De Novo Triacylglycerol Biosynthesis TG(22:0/i-19:0/i-15:0) (SMP36702); De Novo Triacylglycerol Biosynthesis TG(22:0/i-19:0/i-16:0) (SMP36703); De Novo Triacylglycerol Biosynthesis TG(22:0/i-19:0/i-17:0) (SMP36704); De Novo Triacylglycerol Biosynthesis TG(22:0/i-19:0/i-18:0) (SMP36705); De Novo Triacylglycerol Biosynthesis TG(22:0/i-19:0/i-19:0) (SMP36706); De Novo Triacylglycerol Biosynthesis TG(22:0/i-19:0/i-20:0) (SMP36707); De Novo Triacylglycerol Biosynthesis TG(22:0/i-19:0/i-21:0) (SMP36708); De Novo Triacylglycerol Biosynthesis TG(22:0/i-19:0/i-22:0) (SMP36709); De Novo Triacylglycerol Biosynthesis TG(22:0/i-19:0/i-24:0) (SMP36710); De Novo Triacylglycerol Biosynthesis TG(22:0/i-20:0/10:0) (SMP36711); De Novo Triacylglycerol Biosynthesis TG(22:0/i-20:0/12:0) (SMP36712); De Novo Triacylglycerol Biosynthesis TG(22:0/i-20:0/13:0) (SMP36713); De Novo Triacylglycerol Biosynthesis TG(22:0/i-20:0/14:0) (SMP36714); De Novo Triacylglycerol Biosynthesis TG(22:0/i-20:0/15:0) (SMP36715); De Novo Triacylglycerol Biosynthesis TG(22:0/i-20:0/16:0) (SMP36716); De Novo Triacylglycerol Biosynthesis TG(22:0/i-20:0/17:0) (SMP36717); De Novo Triacylglycerol Biosynthesis TG(22:0/i-20:0/18:0) (SMP36718); De Novo Triacylglycerol Biosynthesis TG(22:0/i-20:0/19:0) (SMP36719); De Novo Triacylglycerol Biosynthesis TG(22:0/i-20:0/20:0) (SMP36720); De Novo Triacylglycerol Biosynthesis TG(22:0/i-20:0/21:0) (SMP36721); De Novo Triacylglycerol Biosynthesis TG(22:0/i-20:0/8:0) (SMP36722); De Novo Triacylglycerol Biosynthesis TG(22:0/i-20:0/a-13:0) (SMP36723); De Novo Triacylglycerol Biosynthesis TG(22:0/i-20:0/a-15:0) (SMP36724); De Novo Triacylglycerol Biosynthesis TG(22:0/i-20:0/a-17:0) (SMP36725)